793_or_mb1_mdr_rdr_dp_mb2_lib_bz_fix (JorgeAEP/JorgeEspejel_MasterThesis): Other Amino Acid Metabolism
Organism: an organism or community that the file does not name
4 reactions and 7 genes.
The model file names no subsystems; reactions are grouped by the subsystem or pathway that their identifiers have in BiGG, VMH, KEGG or MetaCyc, so a group may be only a fragment of its pathway.

1. 4 acetamidobutyrate deacetylase, EC 3.5.1.63
   4 Acetamidobutanoate + H2O → 4-Aminobutanoate + Acetate  (cytosol)

2. Amidase, EC 3.5.1.4
   Acetamide + H2O → Acetate + Ammonium  (cytosol)
   Genes: COIDJP_02446 or COIDJP_04307 or COIDJP_06317

3. Choline dehydrogenase, EC 1.1.1.1
   Choline + Nicotinamide adenine dinucleotide → Betaine aldehyde + H+ + Nicotinamide adenine dinucleotide - reduced  (cytosol)
   Genes: COIDJP_02100 or COIDJP_03139 or COIDJP_05780 or COIDJP_05906

4. NH4OH dissociation
   H+ + Ammonium hydroxide ⇌ H2O + Ammonium  (cytosol)

Genes: COIDJP_02446, COIDJP_04307, COIDJP_06317, COIDJP_02100, COIDJP_03139, COIDJP_05780, COIDJP_05906